Organism: Mus musculus
Category: Metabolic

Description:
A triglyceride (TG, triacylglycerol, TAG, or triacylglyceride) is an ester derived from glycerol and three fatty acids. Triglycerides are the main constituents of body fat in humans and other animals, as well as vegetable fat. They are also present in the blood to enable the bidirectional transference of adipose fat and blood glucose from the liver, and are a major component of human skin oils (Wikipedia). De novo biosynthesis of triglycerides is also known as the phosphatidic acid pathway, and it is mainly associated with the liver and adipose tissue. All membrane-localized enzymes are coloured dark green in the image. First, dihydroxyacetone phosphate (or glycerone phosphate) from glycolysis is used by the cytosolic enzyme glycerol-3-phosphate dehydrogenase [NAD(+)] to synthesize sn-glycerol 3-phosphate. Second, the mitochondrial outer membrane enzyme glycerol-3-phosphate acyltransferase esterifies an acyl-group to the sn-1 position of sn-glycerol 3-phosphate to form 1-acyl-sn-glycerol 3-phosphate (lysophosphatidic acid or LPA). The next three steps are localized to the endoplasmic reticulum membrane. The enzyme 1-acyl-sn-glycerol-3-phosphate acyltransferase converts LPA into phosphatidic acid (1,2-diacyl-sn-glycerol 3-phosphate) by esterifying an acyl-group to the sn-2 position of the glycerol backbone. Next, magnesium-dependent phosphatidate phosphatase catalyzes the conversion of phosphatidic acid into diacylglycerol. Last, the enzyme diacylglycerol O-acyltransferase synthesizes triacylglycerol from diacylglycerol and a fatty acyl-CoA.

Proteins:
Diacylglycerol O-acyltransferase 1 (Dgat1, Q9Z2A7); Glycerol-3-phosphate acyltransferase 1, mitochondrial (Gpam, Q61586); Phosphatidate phosphatase LPIN1 (Lpin1, Q91ZP3); 1-acyl-sn-glycerol-3-phosphate acyltransferase beta (Agpat2, Q8K3K7); Glycerol-3-phosphate dehydrogenase [NAD(+)], cytoplasmic (Gpd1, P13707)

Metabolites:
Adrenoyl-CoA; Coenzyme A; DG(20:1(11Z)/22:4(7Z,10Z,13Z,16Z)/0:0); Dihydroxyacetone phosphate; Glycerol 3-phosphate; Gondoyl-CoA; Hydrogen Ion; LPA(20:1(11Z)/0:0); NAD; NADH; PA(20:1(11Z)/22:4(7Z,10Z,13Z,16Z)); Phosphate; TG(20:1(11Z)/22:4(7Z,10Z,13Z,16Z)/22:4(7Z,10Z,13Z,16Z)); Water

Reactions:
1. NADH + Dihydroxyacetone phosphate + Hydrogen Ion => NAD + Glycerol 3-phosphate; catalysed by Glycerol-3-phosphate dehydrogenase [NAD(+)], cytoplasmic (Gpd1)
2. Gondoyl-CoA + Glycerol 3-phosphate => Coenzyme A + LPA(20:1(11Z)/0:0); catalysed by Glycerol-3-phosphate acyltransferase 1, mitochondrial (Gpam)
3. Transport: LPA(20:1(11Z)/0:0) [Mitochondrial Outer Membrane] => LPA(20:1(11Z)/0:0) [Endoplasmic Reticulum Membrane]
4. LPA(20:1(11Z)/0:0) + Adrenoyl-CoA => Coenzyme A + PA(20:1(11Z)/22:4(7Z,10Z,13Z,16Z)); catalysed by 1-acyl-sn-glycerol-3-phosphate acyltransferase beta (Agpat2)
5. Water + PA(20:1(11Z)/22:4(7Z,10Z,13Z,16Z)) => Phosphate + DG(20:1(11Z)/22:4(7Z,10Z,13Z,16Z)/0:0); catalysed by Phosphatidate phosphatase LPIN1 (Lpin1)
6. Adrenoyl-CoA + DG(20:1(11Z)/22:4(7Z,10Z,13Z,16Z)/0:0) => Coenzyme A + TG(20:1(11Z)/22:4(7Z,10Z,13Z,16Z)/22:4(7Z,10Z,13Z,16Z)); catalysed by Diacylglycerol O-acyltransferase 1 (Dgat1)

Linked pathways:
Glycolysis via Dihydroxyacetone phosphate

Pathway: De Novo Triacylglycerol Biosynthesis TG(20:1(11Z)/22:4(7Z,10Z,13Z,16Z)/22:4(7Z,10Z,13Z,16Z)) (SMP0067703, PW068713)